One subsystem of AGORA2 Mycobacterium abscessus M156, a genome-scale metabolic model of Mycobacterium abscessus M156, version 2.01: 5 reactions and 9 genes.
Reactions are grouped by the subsystem they have in other AGORA2 strains.

1. (5-Glutamyl)-peptide:amino-acid 5-glutamyltransferase, EC 2.3.2.2
   L-3-Cyanoalanine + L-glutamate + proton ⇌ gamma-Glutamyl-beta-cyanoalanine + Water  (cytoplasm)
   Genes: Y1S_RS0109325 or Y1S_RS0123435

2. (5-Glutamyl)-peptide:amino-acid 5-glutamyltransferase, EC 2.3.2.2
   L-3-Cyanoalanine + L-glutamate + 2 proton → gamma-Glutamyl-3-aminopropiononitrile + Carbon dioxide + Water  (cytoplasm)
   Genes: Y1S_RS0109325 or Y1S_RS0123435

3. Alanyl Aminopeptidase (Cys-Gly), EC 3.4.11.1, 3.4.11.2, 3.4.11.23, 3.4.13.-, 3.4.13.18
   L-cysteinylglycine + Water → L-cysteine + Glycine  (cytoplasm)
   Genes: Y1S_RS0124040 or Y1S_RS0118165 or Y1S_RS0111785 or Y1S_RS0119990 or Y1S_RS0109080 or Y1S_RS0107585

4. Gamma-glutamyltransferase, EC 2.3.2.2
   L-cysteinylglycine + L-glutamate → Reduced glutathione + Water  (cytoplasm)
   Genes: Y1S_RS0123435 or Y1S_RS0109325

5. Glutathione Peroxidase, EC 1.11.1.9
   2 Reduced glutathione + Hydrogen peroxide → Oxidized glutathione + 2 Water  (cytoplasm)
   Genes: Y1S_RS0123480

Genes: Y1S_RS0109325, Y1S_RS0123435, Y1S_RS0124040, Y1S_RS0118165, Y1S_RS0111785, Y1S_RS0119990, Y1S_RS0109080, Y1S_RS0107585, Y1S_RS0123480

Subsystem: Glutathione metabolism